Lipopolysaccharide biosynthesis in Rhizobium leguminosarum bv viciae WSM1481
Subsystem of AGORA2 Rhizobium leguminosarum bv viciae WSM1481, a genome-scale metabolic model of Rhizobium leguminosarum bv viciae WSM1481, version 2.01. It holds 30 reactions and 10 genes.

1. 3-deoxy-D-manno-octulosonic-acid 8-phosphate synthease, reversible, EC 2.5.1.55
   D-Arabinose 5-phosphate + H2O + Phosphoenolpyruvate ⇌ 3-Deoxy-D-manno-octulosonate 8-phosphate + phosphate  (cytosol)
   Genes: RLEG19_RS0100265
   MetaNetX MNXR3176

2. 3-Deoxy-D-manno-octulosonate synthase, EC 4.1.2.23
   D-Arabinose + Pyruvate → 3-Deoxy-D-manno-2-octulosonate  (cytosol)
   MetaNetX MNXR7083

3. 3-deoxy-manno-octulosonate cytidylyltransferase, EC 2.7.7.38
   CTP + 3-Deoxy-D-manno-2-octulosonate → CMP-3-deoxy-D-manno-octulosonate + Diphosphate  (cytosol)
   Genes: RLEG19_RS0114530
   MetaNetX MNXR69298

4. 3-deoxy-D-manno-octulosonic acid transferase, EC 2.4.99.13
   CMP-3-deoxy-D-manno-octulosonate + KDO-lipid IV(A) ⇌ CMP + H+ + KDO(2)-lipid IV(A)  (cytosol)
   Genes: RLEG19_RS0118695
   MetaNetX MNXR3620

5. Endotoxin Synthesis (lauroyl transferase), EC 2.3.1.-
   Dodecanoyl-ACP (n-C12:0ACP) + KDO(2)-lipid IV(A) → acyl carrier protein + KDO(2)-lipid IV(A) with laurate  (cytosol)
   Genes: RLEG19_RS0103325
   MetaNetX MNXR37169

6. Endotoxin Synthesis (myristoyl transferase), EC 2.3.1.-
   KDO(2)-lipid IV(A) with laurate + Myristoyl-ACP (n-C14:0ACP) → acyl carrier protein + KDO(2)-lipid (A)  (cytosol)
   MetaNetX MNXR26675

7. heptosyltransferase I (LPS core synthesis), EC 2.4.1.-
   ADP-L-glycero-D-manno-heptose + KDO(2)-lipid (A) → ADP + H+ + heptosyl-kdo2-lipidA  (cytosol)
   MetaNetX MNXR2941

8. heptosyltransferase II (LPS core synthesis), EC 2.4.1.-
   ADP-L-glycero-D-manno-heptose + heptosyl-kdo2-lipidA → ADP + H+ + heptosyl-heptosyl-kdo2-lipidA  (cytosol)
   MetaNetX MNXR2942

9. LPS heptose kinase I (LPS core synthesis), EC 2.7.1.166
   ATP + heptosyl-heptosyl-kdo2-lipidA → ADP + H+ + phospho-heptosyl-heptosyl-kdo2-lipidA  (cytosol)
   MetaNetX MNXR69227

10. heptosyltransferase III (LPS core synthesis), EC 2.4.1.-
   ADP-L-glycero-D-manno-heptose + phospho-heptosyl-heptosyl-kdo2-lipidA → ADP + H+ + heptosyl-phospho-heptosyl-heptosyl-kdo2-lipidA  (cytosol)
   MetaNetX MNXR83108

11. LPS heptose kinase II (LPS core synthesis), EC 2.7.1.167
   ATP + heptosyl-phospho-heptosyl-heptosyl-kdo2-lipidA → ADP + H+ + phospho-heptosyl-phospho-heptosyl-heptosyl-kdo2-lipidA  (cytosol)
   MetaNetX MNXR69228

12. 3-deoxy-D-manno-octulosonic acid transferase III (LPS core biosynthesis), EC 2.4.99.12
   CMP-3-deoxy-D-manno-octulosonate + phospho-heptosyl-phospho-heptosyl-heptosyl-kdo2-lipidA → CMP + H+ + kdo-phospho-heptosyl-phospho-heptosyl-heptosyl-kdo2-lipidA  (cytosol)
   MetaNetX MNXR69478

13. rhamnosyltransferase I (LPS core biosynthesis), EC 2.4.1.-
   dTDP-L-rhamnose + kdo-phospho-heptosyl-phospho-heptosyl-heptosyl-kdo2-lipidA → dTDP + H+ + inner core oligosaccharide lipid A (E coli)  (cytosol)
   MetaNetX MNXR94267

14. glucosyltransferase I (LPS core synthesis), EC 2.4.1.-
   inner core oligosaccharide lipid A (E coli) + UDPglucose → glucosyl-inner core oligosaccharide lipid A + H+ + UDP  (cytosol)
   MetaNetX MNXR94192

15. galactosyltransferase I (LPS core synthesis), EC 2.4.1.-
   glucosyl-inner core oligosaccharide lipid A + UDPglucose → galactosyl-glucosyl-inner core oligosaccharide lipid A + H+ + UDP  (cytosol)
   MetaNetX MNXR69104

16. glucosyltransferase II (LPS core synthesis), EC 2.4.1.-
   galactosyl-glucosyl-inner core oligosaccharide lipid A + UDPglucose → glucosyl-galactosyl-glucosyl-inner core oligosaccharide lipid A + H+ + UDP  (cytosol)
   MetaNetX MNXR69158

17. glucosyltransferase III (LPS core synthesis), EC 2.4.1.-
   glucosyl-galactosyl-glucosyl-inner core oligosaccharide lipid A + UDPglucose → glucosyl-glucosyl-galactosyl-glucosyl-inner core oligosaccharide lipid A + H+ + UDP  (cytosol)
   MetaNetX MNXR69159

18. heptosyltransferase IV (LPS core synthesis), EC 2.4.1.56
   ADP-L-glycero-D-manno-heptose + glucosyl-glucosyl-galactosyl-glucosyl-inner core oligosaccharide lipid A → ADP + core oligosaccharide lipid A + H+  (cytosol)
   MetaNetX MNXR83109

19. 3-deoxy-D-manno-octulosonic acid transferase, EC 2.4.99.12
   CMP-3-deoxy-D-manno-octulosonate + 2,3,23-Tetrakis(beta-hydroxymyristoyl)-D-glucosaminyl-1,6-beta-D-glucosamine 1,4-bisphosphate → CMP + H+ + KDO-lipid IV(A)  (cytosol)
   Genes: RLEG19_RS0118695
   MetaNetX MNXR3619

20. sedoheptulose 7-phosphate isomerase (reversible), EC 5.3.1.-
   Sedoheptulose 7-phosphate ⇌ D-Glycero-D-manno-heptose 7-phosphate  (cytosol)
   MetaNetX MNXR19002

21. D-glycero-D-manno-heptose 7-phosphate kinase, EC 2.7.1.167, 2.7.7.70
   ATP + D-Glycero-D-manno-heptose 7-phosphate → ADP + D-Glycero-D-manno-heptose 1,7-bisphosphate + H+  (cytosol)
   MetaNetX MNXR58824

22. D-glycero-D-manno-heptose 1,7-bisphosphate phosphatase, EC 3.1.3.82, 3.1.3.83
   D-Glycero-D-manno-heptose 1,7-bisphosphate + H2O → D-Glycero-D-manno-heptose 1-phosphate + phosphate  (cytosol)
   Genes: RLEG19_RS0135615
   MetaNetX MNXR2786

23. D-glycero-D-manno-hepose 1-phosphate adenyltransferase, EC 2.7.1.167, 2.7.7.70
   ATP + D-Glycero-D-manno-heptose 1-phosphate + H+ → ADP-D-glycero-D-manno-heptose + Diphosphate  (cytosol)
   MetaNetX MNXR74523

24. ADP-D-glycero-D-manno-heptose epimerase, EC 5.1.3.20
   ADP-D-glycero-D-manno-heptose → ADP-L-glycero-D-manno-heptose  (cytosol)
   MetaNetX MNXR74422

25. dTDP-4-dehydrorhamnose reductase, reversible, EC 1.1.1.133
   dTDP-4-dehydro-6-deoxy-L-mannose(2-) + H+ + NADPH ⇌ dTDP-L-rhamnose + NADP+  (cytosol)
   Genes: RLEG19_RS0122725
   MetaNetX MNXR69950

26. UDP-3-O-acetylglucosamine deacetylase, EC 3.5.1.108
   H2O + UDP-3-O-(3-hydroxytetradecanoyl)-N-acetylglucosamine → Acetate + UDP-3-O-(3-hydroxytetradecanoyl)-D-glucosamine  (cytosol)
   Genes: RLEG19_RS0105945
   MetaNetX MNXR56025

27. UDP-3-O-(3-hydroxymyristoyl)glucosamine acyltransferase, EC 2.3.1.191
   (R)-3-Hydroxytetradecanoyl-[acyl-carrier protein] + UDP-3-O-(3-hydroxytetradecanoyl)-D-glucosamine → acyl carrier protein + H+ + UDP-2,3-bis(3-hydroxytetradecanoyl)glucosamine  (cytosol)
   Genes: RLEG19_RS0100220
   MetaNetX MNXR38093

28. Lipid A disaccaride synthase, EC 2.4.1.182
   2,3-Bis(3-hydroxytetradecanoyl)-beta-D-glucosaminyl 1-phosphate + UDP-2,3-bis(3-hydroxytetradecanoyl)glucosamine → H+ + Lipid A Disaccharide + UDP  (cytosol)
   Genes: RLEG19_RS0100240
   MetaNetX MNXR55674

29. Tetraacyldisaccharide 4kinase, EC 2.7.1.130
   ATP + Lipid A Disaccharide → ADP + H+ + 2,3,23-Tetrakis(beta-hydroxymyristoyl)-D-glucosaminyl-1,6-beta-D-glucosamine 1,4-bisphosphate  (cytosol)
   Genes: RLEG19_RS0118705
   MetaNetX MNXR5010

30. UDP-sugar hydrolase, EC 3.6.1.45
   H2O + UDP-2,3-bis(3-hydroxytetradecanoyl)glucosamine → 2 H+ + 2,3-Bis(3-hydroxytetradecanoyl)-beta-D-glucosaminyl 1-phosphate + UMP  (cytosol)
   MetaNetX MNXR5314